Organism: Homo sapiens
Category: Metabolite Pathway / Metabolic

Description
A triglyceride (TG, triacylglycerol, TAG, or triacylglyceride) is an ester derived from glycerol and three fatty acids. Triglycerides are the main constituents of body fat in humans and other animals, as well as vegetable fat. They are also present in the blood to enable the bidirectional transference of adipose fat and blood glucose from the liver, and are a major component of human skin oils. (Wikipedia) De novo biosynthesis of triglycerides is also known as the phosphatidic acid pathway, and it is mainly associated with the liver and adipose tissue. All membrane-localized enzymes are coloured dark green in the image. First, dihydroxyacetone phosphate (or glycerone phosphate) from glycolysis is used by the cytosolic enzyme glycerol-3-phosphate dehydrogenase [NAD(+)] to synthesize sn-glycerol 3-phosphate. Second, the mitochondrial outer membrane enzyme glycerol-3-phosphate acyltransferase esterifies an acyl-group to the sn-1 position of sn-glycerol 3-phosphate to form 1-acyl-sn-glycerol 3-phosphate (lysophosphatidic acid or LPA). The next three steps are localized to the endoplasmic reticulum membrane. The enzyme 1-acyl-sn-glycerol-3-phosphate acyltransferase converts LPA into phosphatidic acid (1,2-diacyl-sn-glycerol 3-phosphate) by esterifying an acyl-group to the sn-2 position of the glycerol backbone. Next, magnesium-dependent phosphatidate phosphatase catalyzes the conversion of phosphatidic acid into diacylglycerol. Last, the enzyme diacylglycerol O-acyltransferase synthesizes triacylglycerol from diacylglycerol and a fatty acyl-CoA.

Proteins
Glycerol-3-phosphate acyltransferase 1, mitochondrial (GPAM, Q9HCL2); Glycerol-3-phosphate dehydrogenase [NAD(+)], cytoplasmic (GPD1, P21695); 1-acyl-sn-glycerol-3-phosphate acyltransferase alpha (AGPAT1, Q99943); Diacylglycerol O-acyltransferase 1 (DGAT1, O75907); Phosphatidate phosphatase LPIN1 (LPIN1, Q14693)

Metabolites
Coenzyme A; DG(20:0/10:0/0:0); Decanoyl-CoA; Dihydroxyacetone phosphate; Eicosanoyl-CoA; Glycerol 3-phosphate; Hydrogen Ion; Isotridecanoyl-CoA; LPA(20:0/0:0); NAD; NADH; PA(20:0/10:0); Phosphate; TG(20:0/10:0/i-13:0); Water

Reactions and transport
1. NADH + Dihydroxyacetone phosphate + Hydrogen Ion => NAD + Glycerol 3-phosphate; catalysed by Glycerol-3-phosphate dehydrogenase [NAD(+)], cytoplasmic (GPD1)
2. Eicosanoyl-CoA + Glycerol 3-phosphate => Coenzyme A + LPA(20:0/0:0); catalysed by Glycerol-3-phosphate acyltransferase 1, mitochondrial (GPAM)
3. LPA(20:0/0:0) + Decanoyl-CoA => Coenzyme A + PA(20:0/10:0); catalysed by 1-acyl-sn-glycerol-3-phosphate acyltransferase alpha (AGPAT1)
4. Water + PA(20:0/10:0) => DG(20:0/10:0/0:0) + Phosphate; catalysed by Phosphatidate phosphatase LPIN1 (LPIN1)
5. DG(20:0/10:0/0:0) + Isotridecanoyl-CoA => Coenzyme A + TG(20:0/10:0/i-13:0); catalysed by Diacylglycerol O-acyltransferase 1 (DGAT1)

Linked pathways
Glycolysis via Dihydroxyacetone phosphate

References
PMID 18238778, PMID 21873652, PMID 16214399, PMID 8944226, PMID 24549054, PMID 7772607, PMID 14702039, PMID 17974005

Pathway: De Novo Triacylglycerol Biosynthesis TG(20:0/10:0/i-13:0) (SMP0033607, PW034509)